Fatty acid oxidation in an organism or community that the file does not name
Subsystem of Phyllobacterium_sp_MAG_01_testmultiplegenomes (TheMEMOLab/SalmonMicrobialGenomeAtlas_SMGA), a genome-scale metabolic model of an organism or community that the file does not name. It holds 10 reactions and 13 genes.

reaction | equation | compartment | EC | gene rule | PMID
ACACT2r: acetyl-CoA C-acyltransferase (butanoyl-CoA) (r) | Acetyl-CoA + Butanoyl-CoA <-> 3-Oxohexanoyl-CoA + CoA | cytosol | 2.3.1.16, 2.3.1.9 | (Phyllobacterium_sp._MAG_01__testmultiplegenomes.RAST.CDS.3302 or Phyllobacterium_sp._MAG_01__testmultiplegenomes.RAST.CDS.2738) or (Phyllobacterium_sp._MAG_01__testmultiplegenomes.RAST.CDS.3896 or Phyllobacterium_sp._MAG_01__testmultiplegenomes.RAST.CDS.1959) | -
ACACT3r: acetyl-CoA C-acyltransferase (hexanoyl-CoA) (r) | Acetyl-CoA + Hexanoyl-CoA (n-C6:0CoA) <-> 3-Oxooctanoyl-CoA + CoA | cytosol | 2.3.1.9 | Phyllobacterium_sp._MAG_01__testmultiplegenomes.RAST.CDS.2738 or Phyllobacterium_sp._MAG_01__testmultiplegenomes.RAST.CDS.3302 | -
ACACT4r: acetyl-CoA C-acyltransferase (octanoyl-CoA) (r) | Acetyl-CoA + Octanoyl-CoA (n-C8:0CoA) <-> 3-Oxodecanoyl-CoA + CoA | cytosol | 2.3.1.16, 2.3.1.9 | (Phyllobacterium_sp._MAG_01__testmultiplegenomes.RAST.CDS.2738 or Phyllobacterium_sp._MAG_01__testmultiplegenomes.RAST.CDS.3302) or (Phyllobacterium_sp._MAG_01__testmultiplegenomes.RAST.CDS.2738 or Phyllobacterium_sp._MAG_01__testmultiplegenomes.RAST.CDS.3302) | -
ACACT5r: acetyl-CoA C-acyltransferase (decanoyl-CoA) (r) | Acetyl-CoA + Decanoyl-CoA (n-C10:0CoA) <-> 3-Oxododecanoyl-CoA + CoA | cytosol | 2.3.1.9 | (Phyllobacterium_sp._MAG_01__testmultiplegenomes.RAST.CDS.2738 or Phyllobacterium_sp._MAG_01__testmultiplegenomes.RAST.CDS.3302) or (Phyllobacterium_sp._MAG_01__testmultiplegenomes.RAST.CDS.2738 or Phyllobacterium_sp._MAG_01__testmultiplegenomes.RAST.CDS.3302) | -
ACACT6r: acetyl-CoA C-acyltransferase (dodecanoyl-CoA) (r) | Acetyl-CoA + Dodecanoyl-CoA (n-C12:0CoA) <-> 3-Oxotetradecanoyl-CoA + CoA | cytosol | 2.3.1.16, 2.3.1.9 | (Phyllobacterium_sp._MAG_01__testmultiplegenomes.RAST.CDS.2738 or Phyllobacterium_sp._MAG_01__testmultiplegenomes.RAST.CDS.3302) or (Phyllobacterium_sp._MAG_01__testmultiplegenomes.RAST.CDS.3302 or Phyllobacterium_sp._MAG_01__testmultiplegenomes.RAST.CDS.2738) | -
ACACT7r: acetyl-CoA C-acyltransferase (tetradecanoyl-CoA) (r) | Acetyl-CoA + Tetradecanoyl-CoA (n-C14:0CoA) <-> 3-oxopalmitoyl-CoA(4-) + CoA | cytosol | 2.3.1.155, 2.3.1.16, 2.3.1.9 | Phyllobacterium_sp._MAG_01__testmultiplegenomes.RAST.CDS.2738 or Phyllobacterium_sp._MAG_01__testmultiplegenomes.RAST.CDS.3302 | -
ACCOAC: Acetyl Coenzyme A Carboxylase | Acetyl-CoA + ATP + Bicarbonate -> ADP + H+ + Malonyl-CoA + phosphate | cytosol | 6.4.1.2 | Phyllobacterium_sp._MAG_01__testmultiplegenomes.RAST.CDS.3095 or Phyllobacterium_sp._MAG_01__testmultiplegenomes.RAST.CDS.674 or Phyllobacterium_sp._MAG_01__testmultiplegenomes.RAST.CDS.7 or Phyllobacterium_sp._MAG_01__testmultiplegenomes.RAST.CDS.674 | -
MCOATA: Malonyl Coenzyme A-Acp Transacylase | acyl carrier protein + Malonyl-CoA <-> CoA + Malonyl-[acyl-carrier protein] | cytosol | 2.3.1.-, 2.3.1.0, 2.3.1.39 | (Phyllobacterium_sp._MAG_01__testmultiplegenomes.RAST.CDS.656 or Phyllobacterium_sp._MAG_01__testmultiplegenomes.RAST.CDS.1786 or Phyllobacterium_sp._MAG_01__testmultiplegenomes.RAST.CDS.170 or Phyllobacterium_sp._MAG_01__testmultiplegenomes.RAST.CDS.620) or Phyllobacterium_sp._MAG_01__testmultiplegenomes.RAST.CDS.658 | -
ACOATA: Acetyl Coenzyme A Acp Transacylase | acyl carrier protein + Acetyl-CoA <-> Acetyl-ACP + CoA | cytosol | 2.3.1.-, 2.3.1.179, 2.3.1.180 | Phyllobacterium_sp._MAG_01__testmultiplegenomes.RAST.CDS.656 or Phyllobacterium_sp._MAG_01__testmultiplegenomes.RAST.CDS.170 or Phyllobacterium_sp._MAG_01__testmultiplegenomes.RAST.CDS.620 or Phyllobacterium_sp._MAG_01__testmultiplegenomes.RAST.CDS.1786 | -
CRNTNOR: Carnitine:NAD+ 3-oxidoreductase | L-Carnitine + NAD+ <-> 3-Dehydrocarnitine + H+ + NADH | cytosol | - | Phyllobacterium_sp._MAG_01__testmultiplegenomes.RAST.CDS.2474 | -

Genes: Phyllobacterium_sp._MAG_01__testmultiplegenomes.RAST.CDS.3302, Phyllobacterium_sp._MAG_01__testmultiplegenomes.RAST.CDS.2738, Phyllobacterium_sp._MAG_01__testmultiplegenomes.RAST.CDS.3896, Phyllobacterium_sp._MAG_01__testmultiplegenomes.RAST.CDS.1959, Phyllobacterium_sp._MAG_01__testmultiplegenomes.RAST.CDS.3095, Phyllobacterium_sp._MAG_01__testmultiplegenomes.RAST.CDS.674, Phyllobacterium_sp._MAG_01__testmultiplegenomes.RAST.CDS.7, Phyllobacterium_sp._MAG_01__testmultiplegenomes.RAST.CDS.656, Phyllobacterium_sp._MAG_01__testmultiplegenomes.RAST.CDS.170, Phyllobacterium_sp._MAG_01__testmultiplegenomes.RAST.CDS.620, Phyllobacterium_sp._MAG_01__testmultiplegenomes.RAST.CDS.1786, Phyllobacterium_sp._MAG_01__testmultiplegenomes.RAST.CDS.2474, Phyllobacterium_sp._MAG_01__testmultiplegenomes.RAST.CDS.658